One subsystem of 180_genome (pavan-kumar-s/community_modelling), a genome-scale metabolic model of an organism or community that the file does not name: 8 reactions and 3 genes.

- UDP-glucose <-> UDP-galactose in the cytosol. UDPglucose 4-epimerase (EC 5.1.3.2), encoded by NODE_1_2131352_2132332.
- UDP-N-acetylglucosamine <-> UDP-N-acetyl-D-galactosamine in the cytosol. UDP-N-acetyl-D-glucosamine 4-epimerase (EC 5.1.3.2), encoded by NODE_1_2131352_2132332.
- Glucose-1-phosphate <-> D-glucose-6-phosphate in the cytosol. alpha-D-Glucose 1-phosphate 1,6-phosphomutase (EC 5.4.2.2, 2.7.5.1), encoded by NODE_1_1884211_1882682.
- Ribose 1-phosphate <-> ribose-5-phosphate in the cytosol. D-Ribose 1,5-phosphomutase (EC 5.4.2.7, 2.7.5.6), encoded by NODE_1_523095_521929 or NODE_1_1884211_1882682.
- dTDPglucose <-> dTDP-galactose in the cytosol. dTDPglucose 4-epimerase (EC 5.1.3.2), encoded by NODE_1_2131352_2132332.
- alpha-D-Hexose 1-phosphate <-> alpha-D-Hexose 6-phosphate in the cytosol. alpha-D-Hexose 1-phosphate 1,6-phosphomutase (EC 5.4.2.2, 2.7.5.1), encoded by NODE_1_1884211_1882682.
- Glucose-1-phosphate <-> beta-D-Glucose 6-phosphate in the cytosol. alpha-D-glucose 1,6-phosphomutase (EC 5.4.2.2, 2.7.5.1), encoded by NODE_1_1884211_1882682.
- Ribose 1-phosphate <-> alpha-D-Ribose 5-phosphate in the cytosol. D-Ribose 1,5-phosphomutase (EC 5.4.2.7, 2.7.5.6), encoded by NODE_1_523095_521929 or NODE_1_1884211_1882682.

Subsystem: D-galactose degradation I (Leloir pathway)